Biopterin metabolism in Homo sapiens
Subsystem of blankName (saracardoso/Metabolic_Models), a genome-scale metabolic model of Homo sapiens. It holds 27 reactions and 12 genes.

reaction | equation | compartment | EC | gene rule | PMID
MAR04160 | GTP + H2O -> 6-[(1S,2R)-1,2-dihydroxy-3-triphosphooxypropyl]-7,8-dihydropterin + formate + H+ | cytosol | 3.5.4.16 | GCH1 | 10727395
MAR04163 | 6-[(1S,2R)-1,2-dihydroxy-3-triphosphooxypropyl]-7,8-dihydropterin -> 6-pyruvoyltetrahydropterin + triphosphate | cytosol | 4.2.3.12 | PTS | 7493990
MAR04165 | 6-pyruvoyltetrahydropterin + 2 H+ + 2 NADPH <-> 2 NADP+ + tetrahydrobiopterin | cytosol | 1.1.1.153 | SPR | -
L-Tryptophan, Tetrahydrobiopterin:Oxygen Oxidoreductase (5-Hydroxylating) | O2 + tetrahydrobiopterin + tryptophan -> 5-hydroxy-L-tryptophan + dihydrobiopterin + H2O | cytosol | 1.14.16.4 | TPH1 or TPH2 | - Closed in the default model.
MAR04523 | dihydrobiopterin + H+ + NADPH -> NADP+ + tetrahydrobiopterin | cytosol | 1.5.1.34 | QDPR | 7317032 Closed in the default model.
MAR08740 | 5-methyl-THF + dihydrobiopterin -> 5,10-methylene-THF + H+ + tetrahydrobiopterin | cytosol | - | - | - Closed in the default model.
MAR04166 | 6-pyruvoyltetrahydropterin + H+ + NADPH -> 6-lactoyl-5,6,7,8-tetrahydropterin + NADP+ | cytosol | 1.1.1.153, 1.1.1.220 | SPR | 1883349, 2511841 Closed in the default model.
MAR04167 | 6-lactoyl-5,6,7,8-tetrahydropterin + H+ + NADPH -> NADP+ + tetrahydrobiopterin | cytosol | 1.1.1.153 | SPR | 1883349 Closed in the default model.
MAR04816 | 6-[(1S,2R)-1,2-dihydroxy-3-triphosphooxypropyl]-7,8-dihydropterin + 3 H2O -> dihydroneopterin + 2 H+ + 3 Pi | cytosol | 3.1.3.1 | ALPL or ALPP or ALPG or ALPI | 1730777
MAR04817 | 2,5-diamino-6-(5-triphosphoryl-3,4-trihydroxy-2-oxopentyl)-amino-4-oxopyrimidine <-> 6-[(1S,2R)-1,2-dihydroxy-3-triphosphooxypropyl]-7,8-dihydropterin + H2O | cytosol | 3.5.4.16 | GCH1 | 10727395
MAR04833 | 2,5-diaminopyrimidine nucleoside triphosphate + formate + H+ <-> formamidopyrimidine nucleoside triphosphate + H2O | cytosol | 3.5.4.16 | GCH1 | 10727395
MAR04162 | GTP + H2O -> 6-[(1S,2R)-1,2-dihydroxy-3-triphosphooxypropyl]-7,8-dihydropterin + formate + H+ | nucleus | 3.5.4.16 | GCH1 | 10727395
MAR04818 | 2,5-diamino-6-(5-triphosphoryl-3,4-trihydroxy-2-oxopentyl)-amino-4-oxopyrimidine <-> 6-[(1S,2R)-1,2-dihydroxy-3-triphosphooxypropyl]-7,8-dihydropterin + H2O | nucleus | 3.5.4.16 | GCH1 | 10727395
MAR08738 | 6-[(1S,2R)-1,2-dihydroxy-3-triphosphooxypropyl]-7,8-dihydropterin -> 6-pyruvoyltetrahydropterin + triphosphate | nucleus | 4.2.3.12 | PTS | -
MAR08739 | 6-pyruvoyltetrahydropterin + 2 H+ + 2 NADPH -> 2 NADP+ + tetrahydrobiopterin | nucleus | 1.1.1.153 | SPR | -
MAR04834 | 2,5-diaminopyrimidine nucleoside triphosphate + formate + H+ <-> formamidopyrimidine nucleoside triphosphate + H2O | nucleus | 3.5.4.16 | GCH1 | 10727395
MAR04169 | GTP + H2O -> formamidopyrimidine nucleoside triphosphate | cytosol | 3.5.4.16 | GCH1 | 10727395
MAR04170 | GTP + H2O -> formamidopyrimidine nucleoside triphosphate | nucleus | 3.5.4.16 | GCH1 | 10727395
MAR04539 | 4alpha-hydroxytetrahydrobiopterin <-> H2O + O2-4a-cyclic-tetrahydrobiopterin | cytosol | 4.2.1.96 | PCBD2 or PCBD1 | 10727395, 8921004, 10727395, 10727395, 10727395
MAR04541 | O2-4a-cyclic-tetrahydrobiopterin <-> quinonoid dihydrobiopterin | cytosol | 4.2.1.96 | PCBD2 or PCBD1 | -
MAR04543 | 4alpha-hydroxytetrahydrobiopterin <-> H2O + quinonoid dihydrobiopterin | cytosol | 4.2.1.96 | PCBD2 or PCBD1 | 1988938, 1355046, 10727395
MAR04540 | 4alpha-hydroxytetrahydrobiopterin <-> H2O + O2-4a-cyclic-tetrahydrobiopterin | nucleus | 4.2.1.96 | PCBD2 or PCBD1 | 10727395, 8921004, 10727395, 10727395, 10727395
MAR04542 | O2-4a-cyclic-tetrahydrobiopterin <-> quinonoid dihydrobiopterin | nucleus | 4.2.1.96 | PCBD2 or PCBD1 | 8921004
MAR04544 | 4alpha-hydroxytetrahydrobiopterin <-> H2O + quinonoid dihydrobiopterin | nucleus | 4.2.1.96 | PCBD2 or PCBD1 | 1988938, 1355046, 10727395
MAR04835 | 2,5-diamino-6-(5-triphosphoryl-3,4-trihydroxy-2-oxopentyl)-amino-4-oxopyrimidine <-> 2,5-diaminopyrimidine nucleoside triphosphate | cytosol | 3.5.4.16 | GCH1 | 10727395
MAR04836 | 2,5-diamino-6-(5-triphosphoryl-3,4-trihydroxy-2-oxopentyl)-amino-4-oxopyrimidine <-> 2,5-diaminopyrimidine nucleoside triphosphate | nucleus | 3.5.4.16 | GCH1 | 10727395
MAR08538 | 4alpha-hydroxytetrahydrobiopterin -> dihydrobiopterin + H2O | cytosol | 4.2.1.96 | PCBD2 or PCBD1 | -